Oxidative phosphorylation - Caulobacter vibrioides CB15
KEGG pathway ccr00190
Organism: Caulobacter vibrioides CB15 (Prokaryotes > Bacteria > Alphaproteobacteria > Caulobacter)
Derived from the reference map by orthology, which does not show that the pathway is active here.
Class: Metabolism > Energy metabolism

## Reactions
  Succinate + Quinone => Fumarate + Hydroquinone. Quinone + Succinate <=> Hydroquinone + Fumarate (R02164, EC 1.3.5.1). Catalysed by succinate dehydrogenase flavoprotein subunit: CC_3527; succinate dehydrogenase iron-sulfur subunit: CC_3526; succinate dehydrogenase cytochrome b subunit: CC_3529; succinate dehydrogenase membrane anchor subunit: CC_3528.
  Ubiquinone + NADH + H+ => Ubiquinol + NAD+. Ubiquinone + NADH + H+ + 4 H+ <=> Ubiquinol + NAD+ + 4 H+ (R11945, EC 7.1.1.2). Catalysed by NADH-quinone oxidoreductase subunit A: CC_1956; NADH-quinone oxidoreductase subunit B: CC_1955; NADH-quinone oxidoreductase subunit C: CC_1954; NADH-quinone oxidoreductase subunit D: CC_1952; NADH-quinone oxidoreductase subunit E: CC_1950; NADH-quinone oxidoreductase subunit F: CC_1947; NADH-quinone oxidoreductase subunit G: CC_1946; NADH-quinone oxidoreductase subunit H: CC_1945; NADH-quinone oxidoreductase subunit I: CC_1942; NADH-quinone oxidoreductase subunit J: CC_1941; NADH-quinone oxidoreductase subunit K: CC_1940; NADH-quinone oxidoreductase subunit L: CC_1939; NADH-quinone oxidoreductase subunit M: CC_1938; NADH-quinone oxidoreductase subunit N: CC_1937.

## Other genes on the map
  CC_0472: ubiquinol-cytochrome c reductase, iron-sulfur subunit [K00411; EC 7.1.1.8]
  CC_0473: ubiquinol-cytochrome c reductase, cytochrome b [K00412]
  CC_0474: ubiquinol-cytochrome c reductase, cytochrome c1 [K00413]
  CC_3405: protoheme IX farnesyl transferase [K02257; EC 2.5.1.141]
  CC_1770: ubiquinol oxidase subunit IV [K02300]
  CC_3402: cytochrome c oxidase, subunit III [K02276; EC 7.1.1.9]
  CC_3406: cytochrome c oxidase, subunit I [K02274; EC 7.1.1.9]
  CC_3407: cytochrome c oxidase, subunit II [K02275; EC 7.1.1.9]
  CC_3403: cytochrome c oxidase assembly protein, putative [K02258]
  CC_1374: cytochrome c oxidase assembly protein, putative [K02259; EC 1.17.99.9]
  CC_1401: cytochrome c oxidase, CcoN subunit [K00404; EC 7.1.1.9]
  CC_1402: cytochrome c oxidase, CcoO subunit [K00405]
  CC_1403: cytochrome c oxidase, CcoQ subunit [K00407]
  CC_1404: cytochrome c oxidase, CcoP subunit [K00406]
  CC_1771: ubiquinol oxidase subunit III [K02299]
  CC_1772: ubiquinol oxidase subunit I [K02298; EC 7.1.1.3]
  CC_1773: ubiquinol oxidase subunit II [K02297; EC 7.1.1.3]
  CC_0762: cytochrome d ubiquinol oxidase subunit I [K00425; EC 7.1.1.7]
  CC_0763: cytochrome d ubiquinol oxidase subunit II [K00426; EC 7.1.1.7]
  CC_1210: cytochrome c family protein [K08738]
  CC_1632: cytochrome c family protein [K08738]
  CC_2935: cytochrome c, membrane-bound [K08738]
  CC_3449: ATP synthase F1, alpha subunit [K02111; EC 7.1.2.2, 7.2.2.1]
  CC_3447: ATP synthase F1, beta subunit [K02112; EC 7.1.2.2, 7.2.2.1]
  CC_3448: ATP synthase F1, gamma subunit [K02115]
  CC_3450: ATP synthase F1, delta subunit [K02113]
  CC_3445: ATP synthase F1, epsilon subunit [K02114]
  CC_0368: ATP synthase F0, A subunit [K02108]
  CC_0365: ATP synthase F0, B subunit [K02109]
  CC_0366: ATP synthase F0, B' subunit [K02109]
  CC_0367: ATP synthase F0, C subunit [K02110]
  CC_0047: inorganic pyrophosphatase [K01507; EC 3.6.1.1]
  CC_1710: polyphosphate kinase [K00937; EC 2.7.4.1]
  CC_3416: conserved hypothetical protein [K22468; EC 2.7.4.34]

## Modules complete in this genome
  Cytochrome c oxidase, cbb3-type (M00156)
  NADH:quinone oxidoreductase, prokaryotes (M00144)
  Succinate dehydrogenase, prokaryotes (M00149)
  Cytochrome bc1 complex respiratory unit (M00151)
  Cytochrome c oxidase, prokaryotes (M00155)
  Cytochrome o ubiquinol oxidase (M00417)
  F-type ATPase, prokaryotes and chloroplasts (M00157)
